One subsystem of 1261066.4 (emmamglass/Gardnerella_Pangenome), a genome-scale metabolic model of Gardnerella vaginalis JCP8108: 20 reactions and 2 genes.
The model file names no subsystems; reactions are grouped by the subsystem or pathway that their identifiers have in BiGG, VMH, KEGG or MetaCyc, so a group may be only a fragment of its pathway.
Gene identifiers with a prefix, such as gvg:HMPREF0421_20841, appear to be sequence matches in KEGG and can belong to other species.

reaction | equation | compartment | EC | gene rule | PMID
Trichloroethanol:NAD+ oxidoreductase | Chloral hydrate + NADH + H+ <=> Trichloroethanol + H2O + NAD | cytosol | 1.1.1.1 | gvg:HMPREF0421_20841 | -
glutathione-S-transferase | GSH + 2,3-Epoxyaflatoxin B1 <=> Aflatoxin B1exo-8,9-epoxide-GSH | cytosol | 2.5.1.18 | abs:AZOBR_p1130155 | -
1,1-Dichloroethylene-Epoxide:Glutathione S-(Chloroepoxyethyl)Transferase [2-(S-Glutathionyl)Acetyl-Chloride-Forming] | 2,2-Dichlorooxirane + GSH <=> 2-(S-Glutathionyl)acetyl chloride + H+ + Cl- | cytosol | 2.5.1.18 | abs:AZOBR_p1130155 | -
Trichloroethene:Glutathione S-(1,2-Dichlorovinyl)Transferase | TCE + GSH <=> DCVG + H+ + Cl- | cytosol | 2.5.1.18 | abs:AZOBR_p1130155 | -
2-(S-Glutathionyl)Acetyl-Chloride:Glutathione 2-(S-Glutathionyl)Acetyltransferase | GSH + 2-(S-Glutathionyl)acetyl chloride <=> 2-(S-Glutathionyl)acetyl glutathione + H+ + Cl- | cytosol | 2.5.1.18 | abs:AZOBR_p1130155 | -
Chloroacetyl-Chloride:Glutathione S-Chloroacetyltransferase | Chloroacetyl chloride + GSH <=> S-(2-Chloroacetyl)glutathione + H+ + Cl- | cytosol | 2.5.1.18 | abs:AZOBR_p1130155 | -
1-Nitro-5-Hydroxy-6-Glutathionyl-5,6-Dihydronaphthalene Glutathione-Lyase (Epoxide-Forming) | 1-Nitronaphthalene-5,6-oxide + GSH <=> 1-Nitro-5-hydroxy-6-glutathionyl-5,6-dihydronaphthalene | cytosol | 2.5.1.18 | abs:AZOBR_p1130155 | -
1-Nitro-7-Hydroxy-8-Glutathionyl-7,8-Dihydronaphthalene Glutathione-Lyase (Epoxide-Forming) | 1-Nitronaphthalene-7,8-oxide + GSH <=> 1-Nitro-7-hydroxy-8-glutathionyl-7,8-dihydronaphthalene | cytosol | 2.5.1.18 | abs:AZOBR_p1130155 | -
2,3-Dihydro-2-S-Glutathionyl-3-Hydroxy Bromobenzene Glutathione-Lyase (Epoxide-Forming) | Bromobenzene-2,3-oxide + GSH <=> 2,3-Dihydro-2-S-glutathionyl-3-hydroxy bromobenzene | cytosol | 2.5.1.18 | abs:AZOBR_p1130155 | -
7,8-dihydro-7-hydroxy-8-S-glutathionyl-benzo[a]pyrene hydrolase | Benzo[a]pyrene-cis-7,8-dihydrodiol + GSH <=> 7,8-Dihydro-7-hydroxy-8-S-glutathionyl-benzo[a]pyrene + H2O | cytosol | 2.5.1.18 | abs:AZOBR_p1130155 | -
(1S)-Hydroxy-(2S)-Glutathionyl-1,2-Dihydronaphthalene Glutathione-Lyase (Epoxide-Forming) | (1S,2R)-Naphthalene epoxide + GSH <=> (1S)-Hydroxy-(2S)-glutathionyl-1,2-dihydronaphthalene | cytosol | 2.5.1.18 | abs:AZOBR_p1130155 | -
S-(2,2-Dichloro-1-Hydroxy)Ethyl-Glutathione 2,2-Dichloroacetaldehyde-Lyase (Glutathione-Forming) | 2,2-Dichloroacetaldehyde + GSH <=> S-(2,2-Dichloro-1-hydroxy)ethyl glutathione | cytosol | 2.5.1.18 | abs:AZOBR_p1130155 | -
4,5-Dihydro-4-Hydroxy-5-S-Glutathionyl-Benzo[A]Pyrene Glutathione-Lyase (Epoxide-Forming) | Benzo[a]pyrene-4,5-oxide + GSH <=> 4,5-Dihydro-4-hydroxy-5-S-glutathionyl-benzo[a]pyrene | cytosol | 2.5.1.18 | abs:AZOBR_p1130155 | -
2-Bromoacetaldehyde:Glutathione S-(Formylmethyl)Transferase | 2-Bromoacetaldehyde + GSH <=> HBr + S-(Formylmethyl)glutathione + H+ | cytosol | 2.5.1.18 | abs:AZOBR_p1130155 | -
1,2-Dibromoethane:Glutathione Ethylenetransferase | 1,2-Dibromoethane + GSH <=> Glutathione episulfonium ion + H+ + 2 HBr | cytosol | 2.5.1.18 | abs:AZOBR_p1130155 | -
(1R)-Glutathionyl-(2R)-Hydroxy-1,2-Dihydronaphthalene Glutathione-Lyase (Epoxide-Forming) | GSH + (1S,2R)-Naphthalene epoxide <=> (1R)-Glutathionyl-(2R)-hydroxy-1,2-dihydronaphthalene | cytosol | 2.5.1.18 | abs:AZOBR_p1130155 | -
3,4-Dihydro-3-Hydroxy-4-S-Glutathionyl Bromobenzene Glutathione-Lyase (Epoxide-Forming) | Bromobenzene-3,4-oxide + GSH <=> 3,4-Dihydro-3-hydroxy-4-S-glutathionyl bromobenzene | cytosol | 2.5.1.18 | abs:AZOBR_p1130155 | -
1-Nitro-5-Glutathionyl-6-Hydroxy-5,6-Dihydronaphthalene Glutathione-Lyase (Epoxide-Forming) | GSH + 1-Nitronaphthalene-5,6-oxide <=> 1-Nitro-5-glutathionyl-6-hydroxy-5,6-dihydronaphthalene | cytosol | 2.5.1.18 | abs:AZOBR_p1130155 | -
(1R)-Hydroxy-(2R)-Glutathionyl-1,2-Dihydronaphthalene Glutathione-Lyase (Epoxide-Forming) | (1R,2S)-Naphthalene epoxide + GSH <=> (1R)-Hydroxy-(2R)-glutathionyl-1,2-dihydronaphthalene | cytosol | 2.5.1.18 | abs:AZOBR_p1130155 | -
1-Nitro-7-Glutathionyl-8-Hydroxy-7,8-Dihydronaphthalene Glutathione-Lyase (Epoxide-Forming) | GSH + 1-Nitronaphthalene-7,8-oxide <=> 1-Nitro-7-glutathionyl-8-hydroxy-7,8-dihydronaphthalene | cytosol | 2.5.1.18 | abs:AZOBR_p1130155 | -

Subsystem: Metabolism of xenobiotics by cytochrome P450